KBase model GCF_000024565.1: Riboflavin metabolism
Organism: Streptobacillus moniliformis DSM 12112
9 reactions and 1 gene.
The model file names no subsystems; reactions are grouped by the subsystem or pathway that their identifiers have in BiGG, VMH, KEGG or MetaCyc, so a group may be only a fragment of its pathway.

- D-Ribulose5-phosphate -> Formate + H+ + 3-4-dihydroxy-2-butanone4-phosphate in the cytosol. D-ribulose 5-phosphate formate-lyase (L-3,4-dihydroxybutan-2-one 4-phosphate-forming) (EC 4.1.99.12), no gene assigned. KEGG R07281.
- 4--1-D-Ribitylamino-5-aminouracil + 3-4-dihydroxy-2-butanone4-phosphate -> 2 H2O + Phosphate + H+ + 6-7-Dimethyl-8--1-D-ribityllumazine in the cytosol. 5-amino-6-(D-ribitylamino)uracil butanedionetransferase (EC 2.5.1.78), no gene assigned. KEGG R04457.
- H+ + 2 6-7-Dimethyl-8--1-D-ribityllumazine -> Riboflavin + 4--1-D-Ribitylamino-5-aminouracil in the cytosol. 6,7-Dimethyl-8-(1-D-ribityl)lumazine:6,7-dimethyl-8-(1-D-ribityl)lumazine 2,3-butanediyltransferase (EC 2.5.1.9), no gene assigned. KEGG R00066.
- ATP + Riboflavin <-> ADP + FMN + H+ in the cytosol. ATP:riboflavin 5'-phosphotransferase (EC 2.7.1.26), encoded by ribF [SMON_RS03895]. KEGG R00549.
- ATP + FMN -> PPi + FAD in the cytosol. ATP:FMN adenylyltransferase (EC 2.7.7.2), encoded by ribF [SMON_RS03895]. KEGG R00161.
- 3 H2O + GTP -> PPi + Formate + 3 H+ + 2,5-Diamino-6-(5'-phosphoribosylamino)-4-pyrimidineone in the cytosol. GTP 7,8-8,9-dihydrolase (diphosphate-forming) (EC 3.5.4.25), no gene assigned. KEGG R00425.
- H2O + H+ + 2,5-Diamino-6-(5'-phosphoribosylamino)-4-pyrimidineone -> NH3 + 5-Amino-6--5-phosphoribosylaminouracil in the cytosol. 2,5-Diamino-6-hydroxy-4-(5-phosphoribosylamino)-pyrimidine 2-aminohydrolase (EC 3.5.4.26), no gene assigned. KEGG R03459.
- NADPH + H+ + 5-Amino-6--5-phosphoribosylaminouracil -> NADP + 5-Amino-6--5-phosphoribitylaminouracil in the cytosol. 5-amino-6-(5-phosphoribitylamino)uracil:NADP+ 1'-oxidoreductase (EC 1.1.1.193), no gene assigned. KEGG R03458.
- H2O + 5-Amino-6--5-phosphoribitylaminouracil -> Phosphate + 4--1-D-Ribitylamino-5-aminouracil in the cytosol. pyrimidine phosphatase (EC 3.1.3.-, 3.1.3.104), no gene assigned. KEGG R07280.